One subsystem of AGORA2 Streptococcus mutans TCI 228, a genome-scale metabolic model of Streptococcus mutans TCI 228, version 2.01: 4 reactions and 8 genes.

reaction | equation | compartment | EC | gene rule | PMID
CDP-3,6-dideoxy-D-glucose 2-epimerase | CDP-3,6-dideoxy-D-glucose <=> CDP-3,6-dideoxy-D-mannose | cytosol | - | wecB or KAG_RS0106275 | -
Glucose-1-Phosphate Thymidylyltransferase | dTTP + D-Glucose 1-phosphate + proton => dTDP-glucose(2-) + Diphosphate | cytosol | 2.7.7.24 | rfbA or KAG_RS0106370 | -
DTDPglucose 4, 6-Dehydratase | dTDP-glucose(2-) => dTDP-4-dehydro-6-deoxy-alpha-D-glucose(2-) + Water | cytosol | 4.2.1.46 | KAG_RS0106355 or rfbB | -
ATP:D-ribose-5-phosphate 1-phosphotransferase | ATP + alpha-D-Ribose 5-phosphate <=> ADP + proton + D-Ribose 1,5-bisphosphate | cytosol | - | I6L88_RS03990 or KAG_RS0104770 | -

Genes: wecB, KAG_RS0106275, rfbA, KAG_RS0106370, I6L88_RS03990, KAG_RS0104770, KAG_RS0106355, rfbB

Subsystem: Nucleotide sugar metabolism